Pseudomonas_E_sp_S3_bc03 (TheMEMOLab/SalmonMicrobialGenomeAtlas_SMGA): Thiamine metabolism
Organism: an organism or community that the file does not name
9 reactions and 6 genes.

1. 4-amino-2-methyl-5-phosphomethylpyrimidine synthetase
   5-amino-1-(5-phospho-D-ribosyl)imidazole + H2O + NAD+ => 4-Amino-2-methyl-5-phosphomethylpyrimidine + 2 Formate + 3 H+ + NADH  (cytosol)
   Genes: Pseudomonas_E_sp._S3_bc03__testmultiplegenomes.RAST.CDS.2194

2. phosphomethylpyrimidine kinase, EC 2.7.4.7
   4-Amino-2-methyl-5-phosphomethylpyrimidine + ATP => 2-Methyl-4-amino-5-hydroxymethylpyrimidine diphosphate + ADP  (cytosol)
   Genes: Pseudomonas_E_sp._S3_bc03__testmultiplegenomes.RAST.CDS.3582

3. thiamine-phosphate diphosphorylase, EC 2.5.1.3
   2-Methyl-4-amino-5-hydroxymethylpyrimidine diphosphate + 4-Methyl-5-(2-phosphoethyl)-thiazole + H+ => Diphosphate + Thiamin monophosphate  (cytosol)
   Genes: Pseudomonas_E_sp._S3_bc03__testmultiplegenomes.RAST.CDS.3581

4. thiamine-phosphate kinase, EC 2.7.4.16
   ATP + Thiamin monophosphate => ADP + Thiamine diphosphate  (cytosol)
   Genes: Pseudomonas_E_sp._S3_bc03__testmultiplegenomes.RAST.CDS.3513

5. 4-amino-2-methyl-5-phosphomethylpyrimidine synthetase
   5-amino-1-(5-phospho-D-ribosyl)imidazole + S-Adenosyl-L-methionine => 4-Amino-2-methyl-5-phosphomethylpyrimidine + carbon monoxide + 5-Deoxyadenosine + Formate + 2 H+ + L-methionine  (cytosol)
   Genes: Pseudomonas_E_sp._S3_bc03__testmultiplegenomes.RAST.CDS.2194

6. Glycine oxidase
   Glycine + O2 => Hydrogen peroxide + Iminoglycine  (cytosol)
   Genes: Pseudomonas_E_sp._S3_bc03__testmultiplegenomes.RAST.CDS.5647 or Pseudomonas_E_sp._S3_bc03__testmultiplegenomes.RAST.CDS.3694

7. Glycine oxidase, EC 1.4.3.19, 1.4.3.3
   Glycine + H2O + O2 => glyoxylate + Hydrogen peroxide + Ammonium  (cytosol)
   Genes: Pseudomonas_E_sp._S3_bc03__testmultiplegenomes.RAST.CDS.5647 or Pseudomonas_E_sp._S3_bc03__testmultiplegenomes.RAST.CDS.3694

8. hydroxymethylpyrimidine kinase (ATP), EC 2.7.1.49
   4-Amino-5-hydroxymethyl-2-methylpyrimidine + ATP => 4-Amino-2-methyl-5-phosphomethylpyrimidine + ADP + H+  (cytosol)
   Genes: Pseudomonas_E_sp._S3_bc03__testmultiplegenomes.RAST.CDS.3582

9. Thiamin Pyrophosphokinase (Ec 2.7.6.2)
   ATP + Thiamin => AMP + H+ + Thiamine diphosphate  (cytosol)

Genes: Pseudomonas_E_sp._S3_bc03__testmultiplegenomes.RAST.CDS.2194, Pseudomonas_E_sp._S3_bc03__testmultiplegenomes.RAST.CDS.5647, Pseudomonas_E_sp._S3_bc03__testmultiplegenomes.RAST.CDS.3694, Pseudomonas_E_sp._S3_bc03__testmultiplegenomes.RAST.CDS.3582, Pseudomonas_E_sp._S3_bc03__testmultiplegenomes.RAST.CDS.3513, Pseudomonas_E_sp._S3_bc03__testmultiplegenomes.RAST.CDS.3581